palmitate biosynthesis II (bacteria and plants) in Bacteroides caccae
Subsystem of Generated by homology with MetaCyc database (JunGeng/Microbiota-D3), a genome-scale metabolic model of Bacteroides caccae. It holds 3 reactions and 3 genes.

1. palmitate:CoA ligase (AMP-forming);palmitate-CoA ligase, EC 6.2.1.3
   ATP + CoA + palmitate => AMP + palmitoyl-CoA + diphosphate  (system)
   Genes: WP_005676424.1

2. crotonyl-[acyl-carrier-protein] reductase (NADH);crotonyl-[acp] reductase, EC 1.3.1.9
   Crotonyl-ACPs + NADH + H+ => Butyryl-ACP + NAD+  (system)
   Genes: WP_005678567.1

3. acetoacetyl-[acp] reductase;acetoacyl-[acp] reductase;acetoacetyl-[acyl-carrier-protein]:NADPH+ oxidoreductase;acetoacetyl-[acyl-carrier protein] reductase;3-oxoacyl-[acyl-carrier-protein] reductase, EC 2.3.1.86, 2.3.1.85, 1.1.1.100
   Acetoacetyl-ACP + NADPH + H+ => Beta-3-hydroxybutyryl-ACPs + NADP+  (system)
   Genes: WP_005679069.1

Genes: WP_005676424.1, WP_005678567.1, WP_005679069.1